inosine-5'-phosphate biosynthesis I in an organism or community that the file does not name
Subsystem of miBC2022_Pumilibacter_muris_CLA_AA_M08-draft (thh32/MiMiC2), a genome-scale metabolic model of an organism or community that the file does not name. It holds 5 reactions and 3 genes.

1. N6-(1,2-dicarboxyethyl)AMP AMP-lyase (fumarate-forming) (rxn00800_c0), EC 4.3.2.2
   Adenylosuccinate <-> AMP + Fumarate  (cytosol)
   Genes: NODE_1_length_542186_cov_348.989008_390890_389466

2. 1-(5'-Phosphoribosyl)-5-amino-4-(N-succinocarboxamide)-imidazole AMP-lyase (rxn03136_c0), EC 4.3.2.2
   SAICAR <-> H+ + Fumarate + AICAR  (cytosol)
   Genes: NODE_1_length_542186_cov_348.989008_390890_389466

3. 10-Formyltetrahydrofolate:5'-phosphoribosyl-5-amino-4-imidazolecarboxamide formyltransferase (rxn03137_c0), EC 3.5.4.10
   10-Formyltetrahydrofolate + AICAR <-> Tetrahydrofolate + FAICAR  (cytosol)
   Genes: NODE_10_length_57363_cov_359.215393_14677_16212

4. IMP 1,2-hydrolase (decyclizing) (rxn00832_c0), EC 2.1.2.3
   H2O + IMP <-> FAICAR  (cytosol)
   Genes: NODE_10_length_57363_cov_359.215393_14677_16212

5. 1-(5-Phosphoribosyl)-5-amino-4-carboxyimidazole:L-aspartate ligase (ADP-forming) (rxn03147_c0), EC 6.3.2.6
   ATP + L-Aspartate + 5'-Phosphoribosyl-4-carboxy-5-aminoimidazole -> H+ + ADP + Phosphate + SAICAR  (cytosol)
   Genes: NODE_10_length_57363_cov_359.215393_11632_12312